A KEGG organism pathway
Organism: Streptococcus pyogenes A20 (serotype M1) (Prokaryotes > Bacteria > Bacilli > Streptococcus) (part 2 of 4)
Projected from a reference pathway through KEGG orthologs, so not all of it need apply to this organism.

Reaction sequence 18 (genes listed for only part of it):
(1) GTP <=> Formamidopyrimidine nucleoside triphosphate. GTP + H2O <=> Formamidopyrimidine nucleoside triphosphate (R00428, EC 3.5.4.16). Catalysed by GTP cyclohydrolase IA: folE (A20_0860).
(2) Formamidopyrimidine nucleoside triphosphate <=> 2,5-Diaminopyrimidine nucleoside triphosphate. Formamidopyrimidine nucleoside triphosphate + H2O <=> 2,5-Diaminopyrimidine nucleoside triphosphate + Formate (R05046, EC 3.5.4.16). Catalysed by GTP cyclohydrolase IA: folE.
(3) 2,5-Diaminopyrimidine nucleoside triphosphate <=> 2,5-Diamino-6-(5'-triphosphoryl-3',4'-trihydroxy-2'-oxopentyl)-amino-4-oxopyrimidine (R05048, EC 3.5.4.16). Catalysed by GTP cyclohydrolase IA: folE.
(4) 2,5-Diamino-6-(5'-triphosphoryl-3',4'-trihydroxy-2'-oxopentyl)-amino-4-oxopyrimidine <=> 7,8-Dihydroneopterin 3'-triphosphate. 7,8-Dihydroneopterin 3'-triphosphate + H2O <=> 2,5-Diamino-6-(5'-triphosphoryl-3',4'-trihydroxy-2'-oxopentyl)-amino-4-oxopyrimidine (R04639, EC 3.5.4.16). Catalysed by GTP cyclohydrolase IA: folE.
(5) 7,8-Dihydroneopterin 3'-triphosphate <=> Dihydroneopterin phosphate. Reaction R04638. No gene is listed for this step.
(6) Dihydroneopterin phosphate <=> 7,8-Dihydroneopterin. Reaction R04621. No gene is listed for this step.
(7) 7,8-Dihydroneopterin <=> 6-(Hydroxymethyl)-7,8-dihydropterin. 7,8-Dihydroneopterin <=> Glycolaldehyde + 6-(Hydroxymethyl)-7,8-dihydropterin (R03504, EC 4.1.2.25). Catalysed by 7,8-dihydroneopterin aldolase/epimerase/oxygenase: folB (A20_0862).
(8) 6-(Hydroxymethyl)-7,8-dihydropterin <=> 6-Hydroxymethyl-7,8-dihydropterin diphosphate. ATP + 6-(Hydroxymethyl)-7,8-dihydropterin <=> AMP + 6-Hydroxymethyl-7,8-dihydropterin diphosphate (R03503, EC 2.7.6.3). Catalysed by 2-amino-4-hydroxy-6-hydroxymethyldihydropteridine diphosphokinase: folK (A20_0863).
(9) From the product of step 7: 6-(Hydroxymethyl)-7,8-dihydropterin <=> Dihydropteroate. 6-(Hydroxymethyl)-7,8-dihydropterin + 4-Aminobenzoate <=> Dihydropteroate + H2O (R03066, EC 2.5.1.15). Catalysed by dihydropteroate synthase: folP (A20_0861).
(10) From the product of step 8: 6-Hydroxymethyl-7,8-dihydropterin diphosphate <=> Dihydropteroate. 6-Hydroxymethyl-7,8-dihydropterin diphosphate + 4-Aminobenzoate <=> Diphosphate + Dihydropteroate (R03067, EC 2.5.1.15). Catalysed by dihydropteroate synthase: folP.
(11) Dihydropteroate <=> Dihydrofolate. ATP + Dihydropteroate + L-Glutamate <=> ADP + Orthophosphate + Dihydrofolate (R02237, EC 6.3.2.12, 6.3.2.17). Catalysed by dihydrofolate synthase / folylpolyglutamate synthase: folC (A20_0672c), folC (A20_0859).
(12) Dihydrofolate <=> Tetrahydrofolate. Tetrahydrofolate + NAD+ <=> Dihydrofolate + NADH + H+ (R00936, EC 1.5.1.3). Catalysed by dihydrofolate reductase: dhfR (A20_0730). Alternatively: Tetrahydrofolate + NADP+ <=> Dihydrofolate + NADPH + H+ (R00939, EC 1.5.1.3). Catalysed by dihydrofolate reductase: dhfR.

Reaction sequence 19:
(1) L-Glutamine <=> Carbamoyl phosphate. 2 ATP + L-Glutamine + HCO3- + H2O <=> 2 ADP + Orthophosphate + L-Glutamate + Carbamoyl phosphate (R00575, EC 6.3.5.5). Catalysed by carbamoyl-phosphate synthase large subunit: carB (A20_0687); carbamoyl-phosphate synthase small subunit: carA (A20_0686).
(2) Carbamoyl phosphate <=> N-Carbamoyl-L-aspartate. Carbamoyl phosphate + L-Aspartate <=> Orthophosphate + N-Carbamoyl-L-aspartate (R01397, EC 2.1.3.2). Catalysed by aspartate carbamoyltransferase catalytic subunit: pyrB (A20_0685).
(3) N-Carbamoyl-L-aspartate <=> (S)-Dihydroorotate. (S)-Dihydroorotate + H2O <=> N-Carbamoyl-L-aspartate (R01993, EC 3.5.2.3). Catalysed by dihydroorotase: pyrC (A20_0751).
(4) (S)-Dihydroorotate <=> Orotate. (S)-Dihydroorotate + Fumarate <=> Orotate + Succinate (R01867, EC 1.3.98.1). Catalysed by dihydroorotate dehydrogenase (fumarate): pyrD (A20_1200).
(5) Orotate + 5-Phospho-alpha-D-ribose 1-diphosphate <=> Orotidine 5'-phosphate. Orotidine 5'-phosphate + Diphosphate <=> Orotate + 5-Phospho-alpha-D-ribose 1-diphosphate (R01870, EC 2.4.2.10). Catalysed by orotate phosphoribosyltransferase: pyrE (A20_0746).
(6) Orotidine 5'-phosphate <=> UMP. Orotidine 5'-phosphate <=> UMP + CO2 (R00965, EC 4.1.1.23). Catalysed by orotidine-5'-phosphate decarboxylase: pyrF (A20_0745).

Reaction sequence 20 (genes listed for only part of it):
(1) Acetyl-CoA <=> Acetoacetyl-CoA. 2 Acetyl-CoA <=> CoA + Acetoacetyl-CoA (R00238, EC 2.3.1.9). Catalysed by acetyl-CoA C-acetyltransferase: thlA (A20_0168), fadA (A20_0477), thlA (A20_1387).
(2) Acetoacetyl-CoA + Acetyl-CoA <=> (S)-3-Hydroxy-3-methylglutaryl-CoA. (S)-3-Hydroxy-3-methylglutaryl-CoA + CoA <=> Acetyl-CoA + H2O + Acetoacetyl-CoA (R01978, EC 2.3.3.10). Catalysed by hydroxymethylglutaryl-CoA synthase: A20_0728c.
(3) (S)-3-Hydroxy-3-methylglutaryl-CoA <=> (R)-Mevalonate. Reaction R02082. No gene is listed for this step.
(4) (R)-Mevalonate <=> (R)-5-Phosphomevalonate. ATP + (R)-Mevalonate <=> ADP + (R)-5-Phosphomevalonate (R02245, EC 2.7.1.36). Catalysed by mevalonate kinase: mvk (A20_0723).
(5) (R)-5-Phosphomevalonate <=> (R)-5-Diphosphomevalonate. ATP + (R)-5-Phosphomevalonate <=> ADP + (R)-5-Diphosphomevalonate (R03245, EC 2.7.4.2). Catalysed by phosphomevalonate kinase: mvaK2 (A20_0725).
(6) (R)-5-Diphosphomevalonate <=> Isopentenyl diphosphate. ATP + (R)-5-Diphosphomevalonate <=> ADP + Orthophosphate + Isopentenyl diphosphate + CO2 (R01121, EC 4.1.1.33). Catalysed by diphosphomevalonate decarboxylase: mvaD (A20_0724).
(7) Isopentenyl diphosphate <=> Dimethylallyl diphosphate (R01123, EC 5.3.3.2). Catalysed by isopentenyl-diphosphate Delta-isomerase: fni (A20_0726).

Reaction sequence 21 (genes listed for only part of it):
(1) Malonyl-[acyl-carrier protein] <=> Malonyl-[acp] methyl ester. Reaction R09543. No gene is listed for this step.
(2) Malonyl-[acp] methyl ester <=> 3-Ketoglutaryl-[acp] methyl ester. Malonyl-[acp] methyl ester + Malonyl-[acyl-carrier protein] <=> 3-Ketoglutaryl-[acp] methyl ester + CO2 + Acyl-carrier protein (R10115, EC 2.3.1.179). Catalysed by 3-oxoacyl-[acyl-carrier-protein] synthase II: fabF.
(3) 3-Ketoglutaryl-[acp] methyl ester <=> 3-Hydroxyglutaryl-[acp] methyl ester. 3-Ketoglutaryl-[acp] methyl ester + NADPH + H+ <=> 3-Hydroxyglutaryl-[acp] methyl ester + NADP+ (R10116, EC 1.1.1.100). Catalysed by 3-oxoacyl-[acyl-carrier protein] reductase: fabG2, fabG.
(4) 3-Hydroxyglutaryl-[acp] methyl ester <=> Enoylglutaryl-[acp] methyl ester. 3-Hydroxyglutaryl-[acp] methyl ester <=> Enoylglutaryl-[acp] methyl ester + H2O (R10117, EC 4.2.1.59). Catalysed by 3-hydroxyacyl-[acyl-carrier-protein] dehydratase: fabZ.
(5) Enoylglutaryl-[acp] methyl ester <=> Glutaryl-[acp] methyl ester. Reaction R10118. No gene is listed for this step.
(6) Glutaryl-[acp] methyl ester <=> 3-Ketopimeloyl-[acp] methyl ester. Glutaryl-[acp] methyl ester + Malonyl-[acyl-carrier protein] <=> 3-Ketopimeloyl-[acp] methyl ester + CO2 + Acyl-carrier protein (R10119, EC 2.3.1.179). Catalysed by 3-oxoacyl-[acyl-carrier-protein] synthase II: fabF.
(7) 3-Ketopimeloyl-[acp] methyl ester <=> 3-Hydroxypimeloyl-[acp] methyl ester. 3-Ketopimeloyl-[acp] methyl ester + NADPH + H+ <=> 3-Hydroxypimeloyl-[acp] methyl ester + NADP+ (R10120, EC 1.1.1.100). Catalysed by 3-oxoacyl-[acyl-carrier protein] reductase: fabG2, fabG.
(8) 3-Hydroxypimeloyl-[acp] methyl ester <=> Enoylpimeloyl-[acp] methyl ester. 3-Hydroxypimeloyl-[acp] methyl ester <=> Enoylpimeloyl-[acp] methyl ester + H2O (R10121, EC 4.2.1.59). Catalysed by 3-hydroxyacyl-[acyl-carrier-protein] dehydratase: fabZ.
(9) Enoylpimeloyl-[acp] methyl ester <=> Pimeloyl-[acyl-carrier protein] methyl ester. Reaction R10122. No gene is listed for this step.
(10) Pimeloyl-[acyl-carrier protein] methyl ester <=> Pimeloyl-[acyl-carrier protein]. Reaction R09725. No gene is listed for this step.

Reaction sequence 22 (genes listed for only part of it):
(1) IMP <=> Xanthosine 5'-phosphate. IMP + NAD+ + H2O <=> Xanthosine 5'-phosphate + NADH + H+ (R01130, EC 1.1.1.205). Catalysed by IMP dehydrogenase: guaB (A20_1901c).
(2) Xanthosine 5'-phosphate <=> GMP. ATP + Xanthosine 5'-phosphate + Ammonia <=> AMP + Diphosphate + GMP (R01230, EC 6.3.5.2). Catalysed by GMP synthase (glutamine-hydrolysing): guaA (A20_0955). Alternatively: ATP + Xanthosine 5'-phosphate + L-Glutamine + H2O <=> AMP + Diphosphate + GMP + L-Glutamate (R01231, EC 6.3.5.2). Catalysed by GMP synthase (glutamine-hydrolysing): guaA.
(3) GMP <=> GDP. ATP + GMP <=> ADP + GDP (R00332, EC 2.7.4.8). Catalysed by guanylate kinase: gmk (A20_1384c).
(4) GDP <=> GTP. Reaction R00330. No gene is listed for this step.

Reaction sequence 23 (genes listed for only part of it):
(1) ADP <=> dADP. dADP + Thioredoxin disulfide + H2O <=> Thioredoxin + ADP (R02017, EC 1.17.4.1). Catalysed by ribonucleoside-diphosphate reductase alpha chain: nrdE (A20_0401), nrdE1 (A20_1157); ribonucleoside-diphosphate reductase beta chain: nrdF (A20_0399), nrdF (A20_1158).
(2) dADP <=> dATP. Reaction R01137. No gene is listed for this step.
(3) New starting compound: GDP <=> dGDP. dGDP + Thioredoxin disulfide + H2O <=> GDP + Thioredoxin (R02019, EC 1.17.4.1). Catalysed by ribonucleoside-diphosphate reductase alpha chain: nrdE, nrdE1; ribonucleoside-diphosphate reductase beta chain: nrdF.
(4) dGDP <=> dGTP. Reaction R01857. No gene is listed for this step.
(5) New starting compound: CDP <=> dCDP. dCDP + Thioredoxin disulfide + H2O <=> Thioredoxin + CDP (R02024, EC 1.17.4.1). Catalysed by ribonucleoside-diphosphate reductase alpha chain: nrdE, nrdE1; ribonucleoside-diphosphate reductase beta chain: nrdF.
(6) dCDP <=> dCTP. Reaction R02326. No gene is listed for this step.
(7) New starting compound: UDP <=> dUDP. dUDP + Thioredoxin disulfide + H2O <=> Thioredoxin + UDP (R02018, EC 1.17.4.1). Catalysed by ribonucleoside-diphosphate reductase alpha chain: nrdE, nrdE1; ribonucleoside-diphosphate reductase beta chain: nrdF.
(8) dUDP <=> dUTP. Reaction R02331. No gene is listed for this step.

Reaction sequence 24 (genes listed for only part of it):
(1) D-Gluconic acid <=> 2-Dehydro-3-deoxy-D-gluconate. Reaction R01538. No gene is listed for this step.
(2) 2-Dehydro-3-deoxy-D-gluconate <=> 2-Dehydro-3-deoxy-6-phospho-D-gluconate. ATP + 2-Dehydro-3-deoxy-D-gluconate <=> ADP + 2-Dehydro-3-deoxy-6-phospho-D-gluconate (R01541, EC 2.7.1.45). Catalysed by 2-dehydro-3-deoxygluconokinase: kdgK (A20_0568).
(3) 2-Dehydro-3-deoxy-6-phospho-D-gluconate <=> D-Glyceraldehyde 3-phosphate + Pyruvate (R05605, EC 4.1.2.14). Catalysed by 2-dehydro-3-deoxyphosphogluconate aldolase / (4S)-4-hydroxy-2-oxoglutarate aldolase: eda (A20_0569).
(4) D-Glyceraldehyde 3-phosphate <=> 3-Phospho-D-glyceroyl phosphate. Reaction R01061 (gap), as in step 6 of reaction sequence 3.
(5) 3-Phospho-D-glyceroyl phosphate <=> 3-Phospho-D-glycerate. Reaction R01512 (pgk), as in step 7 of reaction sequence 3.

Reaction sequence 25 (genes listed for only part of it):
(1) UDP <=> dUDP. Reaction R02018 (nrdE, nrdE1, nrdF), as in step 7 of reaction sequence 23.
(2) dUDP <=> dUTP. Reaction R02331. No gene is listed for this step.
(3) dUTP <=> dUMP. dUTP + H2O <=> dUMP + Diphosphate (R02100, EC 3.6.1.23). Catalysed by dUTP diphosphatase: A20_0245.
(4) dUMP <=> dTMP. dUMP + 5,10-Methylenetetrahydrofolate <=> Dihydrofolate + dTMP (R02101, EC 2.1.1.45). Catalysed by thymidylate synthase: thyA (A20_0729).
(5) dTMP <=> dTDP. ATP + dTMP <=> ADP + dTDP (R02094, EC 2.7.4.9). Catalysed by dTMP kinase: tmk (A20_0380).
(6) dTDP <=> dTTP. Reaction R02093. No gene is listed for this step.

Reaction sequence 26 (genes listed for only part of it):
(1) IMP <=> N6-(1,2-Dicarboxyethyl)-AMP. GTP + IMP + L-Aspartate <=> GDP + Orthophosphate + N6-(1,2-Dicarboxyethyl)-AMP (R01135, EC 6.3.4.4). Catalysed by adenylosuccinate synthase: purA (A20_0186).
(2) N6-(1,2-Dicarboxyethyl)-AMP <=> AMP. N6-(1,2-Dicarboxyethyl)-AMP <=> Fumarate + AMP (R01083, EC 4.3.2.2). Catalysed by adenylosuccinate lyase: purB.
(3) AMP <=> ADP. ATP + AMP <=> 2 ADP (R00127, EC 2.7.4.3). Catalysed by adenylate kinase: adk (A20_0097).
(4) ADP <=> ATP. Reaction R00331. No gene is listed for this step.

Reaction sequence 27 (genes listed for only part of it):
(1) UMP <=> UDP. ATP + UMP <=> ADP + UDP (R00158, EC 2.7.4.22). Catalysed by uridylate kinase: pyrH (A20_0429).
(2) UDP <=> UTP. Reaction R00156. No gene is listed for this step.
(3) UTP <=> CTP. ATP + UTP + Ammonia <=> ADP + Orthophosphate + CTP (R00571, EC 6.3.4.2). Catalysed by CTP synthase: pyrG (A20_1656c). Alternatively: ATP + UTP + L-Glutamine + H2O <=> ADP + Orthophosphate + CTP + L-Glutamate (R00573, EC 6.3.4.2). Catalysed by CTP synthase: pyrG.
(4) CTP <=> CDP. Reaction R00570. No gene is listed for this step.

Reaction sequence 28 (genes listed for only part of it):
(1) L-Aspartate <=> Iminoaspartate. Reaction R00481 or R07410 or R07407. No gene is listed for this step.
(2) Iminoaspartate <=> Quinolinate. Reaction R04292. No gene is listed for this step.
(3) Quinolinate <=> Nicotinate D-ribonucleotide. Nicotinate D-ribonucleotide + Diphosphate + CO2 <=> Quinolinate + 5-Phospho-alpha-D-ribose 1-diphosphate (R03348, EC 2.4.2.19). Catalysed by nicotinate-nucleotide pyrophosphorylase (carboxylating): nadC (A20_0220).
(4) Nicotinate D-ribonucleotide <=> Deamino-NAD+. ATP + Nicotinate D-ribonucleotide <=> Diphosphate + Deamino-NAD+ (R03005, EC 2.7.7.18). Catalysed by nicotinate-nucleotide adenylyltransferase: nadD (A20_0313).
(5) Deamino-NAD+ <=> NAD+. ATP + Deamino-NAD+ + Ammonia <=> AMP + Diphosphate + NAD+ (R00189, EC 6.3.1.5). Catalysed by NAD+ synthase: nadE (A20_1400c).

Reaction sequence 29 (genes listed for only part of it):
(1) L-Methionine <=> S-Adenosyl-L-methionine. Orthophosphate + Diphosphate + S-Adenosyl-L-methionine <=> ATP + L-Methionine + H2O (R00177, EC 2.5.1.6). Catalysed by S-adenosylmethionine synthetase: metK2 (A20_0490), metK (A20_1142c).
(2) S-Adenosyl-L-methionine <=> S-Adenosyl-L-homocysteine. Reaction R10404. No gene is listed for this step.
(3) S-Adenosyl-L-homocysteine <=> S-Ribosyl-L-homocysteine. S-Adenosyl-L-homocysteine + H2O <=> S-Ribosyl-L-homocysteine + Adenine (R00194, EC 3.2.2.9). Catalysed by adenosylhomocysteine nucleosidase: mtnN (A20_0418).
(4) S-Ribosyl-L-homocysteine <=> L-Homocysteine. S-Ribosyl-L-homocysteine <=> (S)-4,5-Dihydroxypentane-2,3-dione + L-Homocysteine (R01291, EC 4.4.1.21). Catalysed by S-ribosylhomocysteine lyase: luxS (A20_1392).
(5) L-Homocysteine <=> L-Cystathionine. Reaction R10305. No gene is listed for this step.
(6) L-Cystathionine <=> L-Cysteine. Reaction R01001. No gene is listed for this step.

Reaction sequence 30 (genes listed for only part of it):
(1) Ammonia <=> L-Glutamine. ATP + L-Glutamate + Ammonia <=> ADP + Orthophosphate + L-Glutamine (R00253, EC 6.3.1.2). Catalysed by glutamine synthetase: glnA (A20_1642c).
(2) L-Glutamine <=> Carbamoyl phosphate. Reaction R00575 (carB, carA), as in step 1 of reaction sequence 19.
(3) Carbamoyl phosphate <=> L-Citrulline. Carbamoyl phosphate + L-Ornithine <=> Orthophosphate + L-Citrulline (R01398, EC 2.1.3.3). Catalysed by ornithine carbamoyltransferase: argF (A20_1306c).
(4) L-Citrulline <=> N-(L-Arginino)succinate. Reaction R01954. No gene is listed for this step.
(5) N-(L-Arginino)succinate <=> L-Arginine. Reaction R01086. No gene is listed for this step.
(6) L-Arginine <=> CO2 + Ammonia. Reaction R13308. No gene is listed for this step.

Reaction sequence 31:
(1) Starch <=> D-Glucose 1-phosphate. Starch + Orthophosphate <=> Amylose + D-Glucose 1-phosphate (R02111, EC 2.4.1.1). Catalysed by glycogen phosphorylase: glgP (A20_1089c); 4-alpha-glucanotransferase: malQ (A20_1090c).
(2) D-Glucose 1-phosphate <=> D-Glucose 6-phosphate (R08639, EC 5.4.2.2). Catalysed by phosphoglucomutase: pgmA, pgm.

Reaction sequence 32 (genes listed for only part of it):
(1) GMP <=> Guanosine. GMP + H2O <=> Guanosine + Orthophosphate (R01227, EC 3.1.3.5). Catalysed by 5'-nucleotidase: A20_0719c.
(2) Guanosine <=> Guanine. Guanosine + Orthophosphate <=> Guanine + alpha-D-Ribose 1-phosphate (R02147, EC 2.4.2.1). Catalysed by purine-nucleoside phosphorylase: punA (A20_0739); purine-nucleoside phosphorylase: deoD (A20_0740).
(3) Guanine <=> Xanthine. Reaction R01676. No gene is listed for this step.
(4) Xanthine <=> Urate. Reaction R02103 or R02107. No gene is listed for this step.

Further reactions:
  3-Oxohexanoyl-CoA <=> Butanoyl-CoA + Acetyl-CoA. Acetyl-CoA + Butanoyl-CoA <=> CoA + 3-Oxohexanoyl-CoA (R01177, EC 2.3.1.9). Catalysed by acetyl-CoA C-acetyltransferase: thlA, fadA.
  3-Oxopropanoate <=> 3-Hydroxypropanoate. 3-Hydroxypropanoate + NADP+ <=> 3-Oxopropanoate + NADPH + H+ (R09289, EC 1.1.1.-). Catalysed by 3-hydroxy acid dehydrogenase / malonic semialdehyde reductase: ydfG (A20_0890).
  Catechol <=> 2-Hydroxymuconate semialdehyde. Catechol + Oxygen <=> 2-Hydroxymuconate semialdehyde (R00816, EC 1.13.11.2). Catalysed by catechol 2,3-dioxygenase: A20_1832.
  2-Hydroxymuconate <=> gamma-Oxalocrotonate (R03966, EC 5.3.2.6). Catalysed by 4-oxalocrotonate tautomerase: xylH (A20_0899c).
  Acetaldehyde <=> Acetyl-CoA. Acetaldehyde + CoA + NAD+ <=> Acetyl-CoA + NADH + H+ (R00228, EC 1.2.1.10). Catalysed by acetaldehyde dehydrogenase / alcohol dehydrogenase: adh2 (A20_0072).
  4-Methylcatechol <=> 2-Hydroxy-5-methyl-cis,cis-muconic semialdehyde. 4-Methylcatechol + Oxygen <=> 2-Hydroxy-5-methyl-cis,cis-muconic semialdehyde (R05295, EC 1.13.11.2). Catalysed by catechol 2,3-dioxygenase: A20_1832.
  2-Hydroxy-5-methyl-cis,cis-muconate <=> 2-Oxo-5-methyl-cis-muconate (R05389, EC 5.3.2.6). Catalysed by 4-oxalocrotonate tautomerase: xylH.
  Phosphoenolpyruvate <=> Oxaloacetate. Orthophosphate + Oxaloacetate <=> H2O + Phosphoenolpyruvate + CO2 (R00345, EC 4.1.1.31). Catalysed by phosphoenolpyruvate carboxylase: ppc (A20_0547).
  D-Erythrose 4-phosphate + Glycerone phosphate <=> Sedoheptulose 1,7-bisphosphate. Sedoheptulose 1,7-bisphosphate <=> Glycerone phosphate + D-Erythrose 4-phosphate (R01829, EC 4.1.2.13). Catalysed by fructose-bisphosphate aldolase, class II: fba.
  5'-Methylthioadenosine <=> 5-Methylthio-D-ribose. 5'-Methylthioadenosine + H2O <=> Adenine + 5-Methylthio-D-ribose (R01401, EC 3.2.2.9). Catalysed by adenosylhomocysteine nucleosidase: mtnN.
  3-Methyl-2-oxobutanoic acid <=> L-Valine. L-Valine + 2-Oxoglutarate <=> 3-Methyl-2-oxobutanoic acid + L-Glutamate (R01214, EC 2.6.1.42). Catalysed by branched-chain amino acid aminotransferase: ilvE (A20_0755).
  (S)-3-Methyl-2-oxopentanoic acid <=> L-Isoleucine. L-Isoleucine + 2-Oxoglutarate <=> (S)-3-Methyl-2-oxopentanoic acid + L-Glutamate (R02199, EC 2.6.1.42). Catalysed by branched-chain amino acid aminotransferase: ilvE.
  5-Oxopentanoate <=> Glutarate. 5-Oxopentanoate + NAD+ + H2O <=> Glutarate + NADH + H+ (R02401, EC 1.2.1.20). Catalysed by succinate-semialdehyde dehydrogenase / glutarate-semialdehyde dehydrogenase: gabD (A20_0830).
  D-Glycerate <=> 2-Phospho-D-glycerate. D-Glycerate + ATP <=> 2-Phospho-D-glycerate + ADP (R08572, EC 2.7.1.165). Catalysed by glycerate 2-kinase: glxK (A20_1671c).
  alpha-D-Glucose 6-phosphate <=> beta-D-Glucose 6-phosphate (R02739, EC 5.3.1.9). Catalysed by glucose-6-phosphate isomerase: pgi.
  L-Glutamate <=> L-Glutamyl-tRNA(Glu). tRNA(Glu) + L-Glutamate + ATP <=> L-Glutamyl-tRNA(Glu) + Diphosphate + AMP (R05578, EC 6.1.1.24). Catalysed by nondiscriminating glutamyl-tRNA synthetase: gltX (A20_0249).
  Glycine <=> Ammonia. Glycine + Tetrahydrofolate + NAD+ <=> 5,10-Methylenetetrahydrofolate + Ammonia + CO2 + NADH + H+ (R01221, EC 1.4.1.27). Catalysed by dihydrolipoyl dehydrogenase: lpdA (A20_0797).
  Uridine <=> alpha-D-Ribose 1-phosphate. Uridine + Orthophosphate <=> Uracil + alpha-D-Ribose 1-phosphate (R01876, EC 2.4.2.3). Catalysed by uridine phosphorylase: udp (A20_1634c).
  5-Amino-6-(5'-phospho-D-ribitylamino)uracil <=> 5-Amino-6-(1-D-ribitylamino)uracil. 5-Amino-6-(5'-phospho-D-ribitylamino)uracil + H2O <=> 5-Amino-6-(1-D-ribitylamino)uracil + Orthophosphate (R07280, EC 3.1.3.104). Catalysed by 5-amino-6-(5-phospho-D-ribitylamino)uracil phosphatase: A20_1527.
  Riboflavin <=> FMN. ATP + Riboflavin <=> ADP + FMN (R00549, EC 2.7.1.26). Catalysed by riboflavin kinase / FMN adenylyltransferase: ribF (A20_0996c).
  FMN <=> FAD. ATP + FMN <=> Diphosphate + FAD (R00161, EC 2.7.7.2). Catalysed by riboflavin kinase / FMN adenylyltransferase: ribF.
  Adenylyl-[sulfur-carrier protein] <=> Thiocarboxy-[sulfur-carrier protein]. [Enzyme]-S-sulfanylcysteine + Adenylyl-[sulfur-carrier protein] + Reduced acceptor <=> AMP + Thiocarboxy-[sulfur-carrier protein] + [Enzyme]-cysteine + Acceptor (R07461, EC 2.8.1.4). Catalysed by tRNA uracil 4-sulfurtransferase: thiI (A20_0675).
  UDP-glucose <=> UDP-glucuronate. UDP-glucose + H2O + 2 NAD+ <=> UDP-glucuronate + 2 NADH + 2 H+ (R00286, EC 1.1.1.22). Catalysed by UDPglucose 6-dehydrogenase: hasB (A20_0493), hasB (A20_1896).
  L-Cystathionine <=> L-Homocysteine. L-Cystathionine + H2O <=> L-Homocysteine + Ammonia + Pyruvate (R01286, EC 4.4.1.13). Catalysed by cysteine-S-conjugate beta-lyase: metC (A20_0197).
  L-Leucine <=> 4-Methyl-2-oxopentanoate. L-Leucine + 2-Oxoglutarate <=> 4-Methyl-2-oxopentanoate + L-Glutamate (R01090, EC 2.6.1.42). Catalysed by branched-chain amino acid aminotransferase: ilvE.
  Enzyme N6-(dihydrolipoyl)lysine <=> Enzyme N6-(lipoyl)lysine. Enzyme N6-(dihydrolipoyl)lysine + NAD+ <=> Enzyme N6-(lipoyl)lysine + NADH + H+ (R07618, EC 1.8.1.4). Catalysed by dihydrolipoyl dehydrogenase: lpdA.
  D-Fructose 6-phosphate <=> D-Mannose 6-phosphate. D-Mannose 6-phosphate <=> D-Fructose 6-phosphate (R00772, EC 5.3.1.8). Catalysed by mannose-6-phosphate isomerase: manA (A20_1587c).
  Pyruvate <=> L-Alanine. L-Alanine + 2-Oxoglutarate <=> Pyruvate + L-Glutamate (R00258, EC 2.6.1.2). Catalysed by alanine-synthesizing transaminase: aspC (A20_1563c).
  Anthraniloyl-CoA <=> 2-Methylquinolin-4-ol. Anthraniloyl-CoA + 2 Malonyl-CoA <=> 2-Methylquinolin-4-ol + 3 CO2 + 3 CoA (R12049, EC 2.3.1.-). Catalysed by acyl carrier protein: acpP.2 (A20_0054), acpP (A20_1542c).
  2-Dehydropantoate <=> (R)-Pantoate. (R)-Pantoate + NADP+ <=> 2-Dehydropantoate + NADPH + H+ (R02472, EC 1.1.1.169). Catalysed by 2-dehydropantoate 2-reductase: panE (A20_0702).
  D-Glyceraldehyde 3-phosphate <=> 3-Phospho-D-glycerate. D-Glyceraldehyde 3-phosphate + NADP+ + H2O <=> 3-Phospho-D-glycerate + NADPH + H+ (R01058, EC 1.2.1.9). Catalysed by glyceraldehyde-3-phosphate dehydrogenase (NADP+): gapN (A20_1153c).
  IMP <=> Inosine. IMP + H2O <=> Inosine + Orthophosphate (R01126, EC 3.1.3.5). Catalysed by 5'-nucleotidase: A20_0719c.
  AMP <=> Adenosine. AMP + H2O <=> Adenosine + Orthophosphate (R00183, EC 3.1.3.5). Catalysed by 5'-nucleotidase: A20_0719c.
  Inosine <=> Hypoxanthine. Inosine + Orthophosphate <=> Hypoxanthine + alpha-D-Ribose 1-phosphate (R01863, EC 2.4.2.1). Catalysed by purine-nucleoside phosphorylase: punA; purine-nucleoside phosphorylase: deoD.
  Thiamin monophosphate <=> Thiamine. Thiamin monophosphate + H2O <=> Thiamine + Orthophosphate (R02135, EC 3.1.3.100). Catalysed by ribosome biogenesis GTPase / thiamine phosphate phosphatase: rsgA (A20_0269).
  Thiamine <=> Thiamin diphosphate. ATP + Thiamine <=> AMP + Thiamin diphosphate (R00619, EC 2.7.6.2). Catalysed by thiamine pyrophosphokinase: A20_0271.
  Coenzyme F420-0 <=> Coenzyme F420-1. Coenzyme F420-0 + GTP + L-Glutamate <=> Coenzyme F420-1 + GDP + Orthophosphate (R09399, EC 6.3.2.31). Catalysed by coenzyme F420-0:L-glutamate ligase / coenzyme F420-1:gamma-L-glutamate ligase: cofE (A20_0488).
  Coenzyme F420-1 <=> Coenzyme F420. Coenzyme F420-1 + GTP + L-Glutamate <=> Coenzyme F420 + GDP + Orthophosphate (R09400, EC 6.3.2.34). Catalysed by coenzyme F420-0:L-glutamate ligase / coenzyme F420-1:gamma-L-glutamate ligase: cofE.
  Chorismate <=> Anthranilate. Chorismate + Ammonia <=> Anthranilate + Pyruvate + H2O (R00985, EC 4.1.3.27). Catalysed by anthranilate synthase component II: trpG (A20_1742).
  Chorismate <=> Anthranilate. Chorismate + L-Glutamine <=> Anthranilate + Pyruvate + L-Glutamate (R00986, EC 4.1.3.27). Catalysed by anthranilate synthase component II: trpG.
  (GalNAc)2 (GlcA)1 (S)1 <=> DWA-2. G13043 + H2O <=> DWA-2 + N-Acetylgalactosamine (R07824, EC 3.2.1.35). Catalysed by hyaluronoglucosaminidase: hyl (A20_1348c).
  Acetoacetate <=> (R)-3-Hydroxybutanoate. (R)-3-Hydroxybutanoate + NAD+ <=> Acetoacetate + NADH + H+ (R01361, EC 1.1.1.30). Catalysed by 3-hydroxybutyrate dehydrogenase: A20_1390.
  L-Serine <=> Pyruvate. L-Serine <=> Pyruvate + Ammonia (R00220, EC 4.3.1.17). Catalysed by L-serine dehydratase: sdaAB (A20_1885), sdaAA (A20_1886).
  Decaprenol phosphate + UDP-N-acetyl-D-glucosamine <=> GlcNAc-pyrophosphoryldecaprenol. UDP-N-acetyl-D-glucosamine + Decaprenol phosphate <=> UMP + GlcNAc-pyrophosphoryldecaprenol (R12075, EC 2.7.8.35). Catalysed by UDP-GlcNAc:undecaprenyl-phosphate/decaprenyl-phosphate GlcNAc-1-phosphate transferase: rgpG2 (A20_0286).
  S-Adenosyl-L-methionine <=> S-Adenosyl-L-homocysteine. S-Adenosyl-L-methionine + DNA cytosine <=> S-Adenosyl-L-homocysteine + 5-Methylcytosine in DNA (R04858, EC 2.1.1.37). Catalysed by DNA (cytosine-5)-methyltransferase 1: A20_0840.
  1D-myo-Inositol 3-phosphate <=> myo-Inositol. 1D-myo-Inositol 3-phosphate + H2O <=> myo-Inositol + Orthophosphate (R01187, EC 3.1.3.25). Catalysed by myo-inositol-1(or 4)-monophosphatase: suhB (A20_0993c).
  Dihydrolipoylprotein <=> Lipoylprotein. Dihydrolipoylprotein + NAD+ <=> Lipoylprotein + NADH + H+ (R03815, EC 1.8.1.4). Catalysed by dihydrolipoyl dehydrogenase: lpdA.
  1-Acyl-sn-glycerol 3-phosphate <=> Phosphatidate. Phosphatidate + CoA <=> 1-Acyl-sn-glycerol 3-phosphate + Acyl-CoA (R02241, EC 2.3.1.51). Catalysed by 1-acyl-sn-glycerol-3-phosphate acyltransferase: plsC (A20_1184c).
  (S)-1-Pyrroline-5-carboxylate <=> L-Proline. L-Proline + NAD+ <=> (S)-1-Pyrroline-5-carboxylate + NADH + H+ (R01248, EC 1.5.1.2). Catalysed by pyrroline-5-carboxylate reductase: proC.
  Chorismate <=> Prephenate (R01715, EC 5.4.99.5). Catalysed by chorismate mutase: cm (A20_0591).
  Succinate semialdehyde <=> Succinate. Succinate semialdehyde + NAD+ + H2O <=> Succinate + NADH + H+ (R00713, EC 1.2.1.16). Catalysed by succinate-semialdehyde dehydrogenase / glutarate-semialdehyde dehydrogenase: gabD.
  Succinate semialdehyde <=> Succinate. Succinate semialdehyde + NADP+ + H2O <=> Succinate + NADPH + H+ (R00714, EC 1.2.1.16, 1.2.1.79). Catalysed by succinate-semialdehyde dehydrogenase / glutarate-semialdehyde dehydrogenase: gabD.
  Phosphatidate <=> CDP-diacylglycerol. CTP + Phosphatidate <=> Diphosphate + CDP-diacylglycerol (R01799, EC 2.7.7.41). Catalysed by phosphatidate cytidylyltransferase: cdsA (A20_1723c).

Name of this pathway: Metabolic pathways - Streptococcus pyogenes A20 (serotype M1)
KEGG pathway spya01100
